# beta-Lactam resistance - Francisella tularensis subsp. holarctica FTT_1
KEGG pathway ftc01501
Organism: Francisella tularensis subsp. holarctica FTT_1 (Prokaryotes > Bacteria > other Gammaproteobacteria > Francisella)
Derived from the reference map by orthology, which does not show that the pathway is active here.
Class: Human Diseases > Drug resistance: antimicrobial

The beta-lactam antibiotics are the most widely used group of antibiotics, which exert their effect by interfering with the structural crosslinking of peptidoglycans in bacterial cell walls. Over the past decades, a rapid increase in the number of beta-lactam-resistant clinical isolates is observed. Bacterial resistance to beta-lactam antibiotics can be achieved by any of the following strategies: producing inactivating enzymes called beta-lactamases, altering the beta-lactam targets of penicillin-binding proteins (PBPs), reducing transport of beta-lactams into the periplasmic space via changes in porins, and using the mechanisms for exclusion of beta-lactams by way of efflux pumps. Resistance may result from intrinsic properties of organisms, through gene mutations, and through plasmid- and transposon-specified genes.

Interactions and regulation (reference wiring, genes placed by orthology):
DA46_1849 [penP]/DA46_1929 [penP] inhibits beta-Lactam antibiotics.
beta-Lactam antibiotics inhibits DA46_1211 [ftsI] and the complex of DA46_1070 [acrB] + DA46_1071 [acrA] + DA46_859 [tolC]/DA46_2135 [oprM].
beta-Lactam antibiotics indirectly activates DA46_935 [ampG] and DA46_1088 [oppA] group (DA46_1088 [oppA], DA46_1091 [oppB], DA46_1093 [oppC], DA46_1094 [oppD]).
DA46_1088 [oppA] group indirectly activates DA46_143 [nagZ]/DA46_1490 [nagZ].
DA46_935 [ampG] indirectly activates DA46_143 [nagZ]/DA46_1490 [nagZ].

Genes:
DA46_935: major Facilitator Superfamily protein [K08218]
DA46_143: hypothetical protein [K01207; EC 3.2.1.52]
DA46_1490: hypothetical protein [K01207; EC 3.2.1.52]
DA46_1088: bacterial extracellular solute-binding s, 5 Middle family protein [K15580]
DA46_1091: binding--dependent transport system inner membrane component family protein [K15581]
DA46_1093: binding--dependent transport system inner membrane component family protein [K15582]
DA46_1094: ABC transporter family protein [K15583]
DA46_1849: beta-lactamase family protein [K17836; EC 3.5.2.6]
DA46_1929: beta-lactamase family protein [K17836; EC 3.5.2.6]
DA46_1071: efflux transporter, RND family, MFP subunit [K03585]
DA46_1070: acrB/AcrD/AcrF family protein [K18138]
DA46_2135: outer membrane efflux family protein [K18139]
DA46_859: outer membrane efflux family protein [K12340]
DA46_1211: penicillin binding transpeptidase domain protein [K03587; EC 3.4.16.4]
